The Consensus Genome-Scale Metabolic Model of Yeast (SandraCastilloPriego/CarveFungi): Transport [c, lp]
Organism: Saccharomyces cerevisiae S288C
34 reactions.

- ergosterol [cytoplasm] <-> ergosterol [lipid particle]. ergosterol transport, no gene assigned. MetaNetX MNXR97950.
- H+ [cytoplasm] <-> H+ [lipid particle]. H+ diffusion, no gene assigned. MetaNetX MNXR100765.
- CoA [cytoplasm] <-> CoA [lipid particle]. coenzyme A: cytoplasm to LP, no gene assigned. PMID 22672422. KEGG R00197; MetaNetX MNXR138960. MetaNetX ID curated (PR #220)
- palmitate [cytoplasm] <-> palmitate [lipid particle]. hexadecanoate (n-C16:0) transport, cytoplasm-lipid particle, no gene assigned. MetaNetX MNXR99101.
- palmitoleate [cytoplasm] <-> palmitoleate [lipid particle]. hexadecenoate (n-C16:1) transport, cytoplasm-lipid particle, no gene assigned.
- stearate [cytoplasm] <-> stearate [lipid particle]. octadecanoate (n-C18:0) transport, cytoplasm-lipid particle, no gene assigned. MetaNetX MNXR99109.
- oleate [cytoplasm] <-> oleate [lipid particle]. octadecenoate (n-C18:1) transport, cytoplasm-lipid particle, no gene assigned. MetaNetX MNXR99110.
- lauroyl-CoA [cytoplasm] <-> lauroyl-CoA [lipid particle]. lauroyl-CoA transport, cytoplasm-lipid particle, no gene assigned.
- myristoyl-CoA [cytoplasm] <-> myristoyl-CoA [lipid particle]. myristoyl-CoA transport, cytoplasm-lipid particle, no gene assigned.
- palmitoyl-CoA [cytoplasm] <-> palmitoyl-CoA [lipid particle]. palmitoyl-CoA transport, cytoplasm-lipid particle, no gene assigned. MetaNetX MNXR103046.
- palmitoleoyl-CoA(4-) [cytoplasm] <-> palmitoleoyl-CoA(4-) [lipid particle]. palmitoleoyl-CoA transport, cytoplasm-lipid particle, no gene assigned.
- stearoyl-CoA [cytoplasm] <-> stearoyl-CoA [lipid particle]. stearoyl-CoA transport, cytoplasm-lipid particle, no gene assigned. MetaNetX MNXR104598.
- oleoyl-CoA [cytoplasm] <-> oleoyl-CoA [lipid particle]. oleoyl-CoA transport, cytoplasm-lipid particle, no gene assigned. MetaNetX MNXR128426.
- glycerol 3-phosphate [cytoplasm] <-> glycerol 3-phosphate [lipid particle]. glycerol 3-phosphate transport, cytoplasm-lipid particle, no gene assigned. MetaNetX MNXR100308.
- dihydroxyacetone phosphate [cytoplasm] <-> dihydroxyacetone phosphate [lipid particle]. dihydroxyacetone phosphate transport, cytoplasm-lipid particle, no gene assigned. MetaNetX MNXR97366.
- NADPH [cytoplasm] <-> NADPH [lipid particle]. NADPH transport, cytoplasm-lipid particle, no gene assigned. MetaNetX MNXR101894.
- NADP(+) [cytoplasm] <-> NADP(+) [lipid particle]. NADP(+) transport, cytoplasm-lipid particle, no gene assigned. MetaNetX MNXR101896.
- ATP [cytoplasm] <-> ATP [lipid particle]. ATP transport, cytoplasm-lipid particle, no gene assigned. MetaNetX MNXR96140.
- AMP [cytoplasm] <-> AMP [lipid particle]. AMP transport, cytoplasm-lipid particle, no gene assigned. MetaNetX MNXR95830.
- diphosphate [cytoplasm] <-> diphosphate [lipid particle]. diphosphate transport, cytoplasm-lipid particle, no gene assigned. MetaNetX MNXR103112.
- diglyceride (1-16:0, 2-16:1) [cytoplasm] <-> diglyceride (1-16:0, 2-16:1) [lipid particle]. diglyceride (1-16:0, 2-16:1) transport, cytoplasm-lipid particle, no gene assigned.
- diglyceride (1-16:1, 2-16:1) [cytoplasm] <-> diglyceride (1-16:1, 2-16:1) [lipid particle]. diglyceride (1-16:1, 2-16:1) transport, cytoplasm-lipid particle, no gene assigned.
- diglyceride (1-18:0, 2-16:1) [cytoplasm] <-> diglyceride (1-18:0, 2-16:1) [lipid particle]. diglyceride (1-18:0, 2-16:1) transport, cytoplasm-lipid particle, no gene assigned.
- diglyceride (1-18:1, 2-16:1) [cytoplasm] <-> diglyceride (1-18:1, 2-16:1) [lipid particle]. diglyceride (1-18:1, 2-16:1) transport, cytoplasm-lipid particle, no gene assigned.
- diglyceride (1-16:0, 2-18:1) [cytoplasm] <-> diglyceride (1-16:0, 2-18:1) [lipid particle]. diglyceride (1-16:0, 2-18:1) transport, cytoplasm-lipid particle, no gene assigned.
- diglyceride (1-16:1, 2-18:1) [cytoplasm] <-> diglyceride (1-16:1, 2-18:1) [lipid particle]. diglyceride (1-16:1, 2-18:1) transport, cytoplasm-lipid particle, no gene assigned.
- diglyceride (1-18:0, 2-18:1) [cytoplasm] <-> diglyceride (1-18:0, 2-18:1) [lipid particle]. diglyceride (1-18:0, 2-18:1) transport, cytoplasm-lipid particle, no gene assigned.
- diglyceride (1-18:1, 2-18:1) [cytoplasm] <-> diglyceride (1-18:1, 2-18:1) [lipid particle]. diglyceride (1-18:1, 2-18:1) transport, cytoplasm-lipid particle, no gene assigned.
- H2O [cytoplasm] <-> H2O [lipid particle]. H2O transport, cytoplasm-lipid particle, no gene assigned. MetaNetX MNXR98641.
- glycerol [lipid particle] <-> glycerol [cytoplasm]. glycerol transport, lipid particle-cytoplasm, no gene assigned. MetaNetX MNXR100343.
- docosanoyl-CoA [lipid particle] <-> docosanoyl-CoA [cytoplasm]. docosanoyl-CoA transport, lipid particle-cytoplasm, no gene assigned.
- tetracosanoyl-CoA [lipid particle] <-> tetracosanoyl-CoA [cytoplasm]. tetracosanoyl-CoA transport, lipid particle-cytoplasm, no gene assigned. MetaNetX MNXR137463.
- hexacosanoyl-CoA [lipid particle] <-> hexacosanoyl-CoA [cytoplasm]. hexacosanoyl-CoA transport, lipid particle-cytoplasm, no gene assigned. MetaNetX MNXR124347.
- farnesyl diphosphate [cytoplasm] <-> farnesyl diphosphate [lipid particle]. farnesyl diphosphate transport, no gene assigned. MetaNetX MNXR99646. added after Gapfilling (PR #185); seed:rxn13290; unknown transporter